AGORA2 Escherichia coli O157 str NCCP15738: Drug metabolism
Organism: Escherichia coli O157 str NCCP15738
183 reactions and 3 genes.

- 1-hydroxy S-ibuprofen-glucuronide + Water => 1-hydroxy S-ibuprofen + D-glucuronate + proton in the cytosol. 1-hydroxy S-ibuprofen beta-glucuronidase, encoded by 1317131.3.2351_56.peg.
- 1-OH-midazolam-glucuronide + Water => 1-OH-midazolam + D-glucuronate in the cytosol. 1-OH-midazolam-glucuronide beta-glucuronidase, encoded by 1317131.3.2351_56.peg.
- 2-hydroxy-atorvastatin-acyl-glucuronide + Water => 2-hydroxy-atorvastatin-acid / ortho-hydroxy-atorvastatin acid + D-glucuronate + proton in the cytosol. 2-hydroxy-atorvastatin-acyl-glucuronide beta-glucuronidase, encoded by 1317131.3.2351_56.peg.
- 2-hydroxy-atorvastatin-lactone-glucuronide + Water => 2-hydroxy-atorvastatin-lactone / ortho-hydroxy-atorvastatin lactone + D-glucuronate in the cytosol. 2-hydroxy-atorvastatin-lactone-glucuronide beta-glucuronidase, encoded by 1317131.3.2351_56.peg.
- 2-hydroxy S-ibuprofen-glucuronide + Water => 2-hydroxy-S-ibuprofen + D-glucuronate + proton in the cytosol. 2-hydroxy-S-ibuprofen beta-glucuronidase, encoded by 1317131.3.2351_56.peg.
- 2-Hydroxy Carbamazepine Glucuronide + Water => 2-Hydroxycarbamazepine + D-glucuronate in the cytosol. 2-Hydroxy Carbamazepine Glucuronide beta-glucuronidase, encoded by 1317131.3.2351_56.peg.
- 2-Hydroxymetronidazole Glucuronide + Water => 2-Hydroxymetronidazole + D-glucuronate in the cytosol. 2-Hydroxymetronidazole Glucuronide beta-glucuronidase, encoded by 1317131.3.2351_56.peg.
- 3-hydroxy S-ibuprofen-glucuronide + Water => 3-hydroxy S-ibuprofen + D-glucuronate + proton in the cytosol. 3-hydroxy S-ibuprofen beta-glucuronidase, encoded by 1317131.3.2351_56.peg.
- 3-Hydroxy Carbamazepine Glucuronide + Water => 3-Hydroxycarbamazepine + D-glucuronate in the cytosol. 3-Hydroxy Carbamazepine Glucuronide beta-glucuronidase, encoded by 1317131.3.2351_56.peg.
- 3-Hydroxydesloratadine Glucuronide + Water => 3-Hydroxydesloratadine + D-glucuronate in the cytosol. 3-Hydroxydesloratadine Glucuronide beta-glucuronidase, encoded by 1317131.3.2351_56.peg.
- 3-Hydroxy N-Desethylamiodarone Glucuronide (3-Hydroxy_MDEA_Glc) (M15) + Water => 3-Hydroxy N-Desethylamiodarone (3-Hydroxy_MDEA) (M8) + D-glucuronate in the cytosol. 3-Hydroxy N-Desethylamiodarone Glucuronide (3-Hydroxy_MDEA_Glc) (M15) beta-glucuronidase, encoded by 1317131.3.2351_56.peg.
- 3-Hydroxymorphinan O-Glucuronide + Water => 3-Hydroxymorphinan + D-glucuronate in the cytosol. 3-Hydroxymorphinan O-Glucuronide beta-glucuronidase, encoded by 1317131.3.2351_56.peg.
- 4-Dehydroxytempol 1-O-Glucuronide + Water => 4-Dehydroxytempol + D-glucuronate + proton in the cytosol. 4-Dehydroxytempol 1-O-Glucuronide beta-glucuronidase, encoded by 1317131.3.2351_56.peg.
- 4-OH-midazolam-glucuronide + Water => 4-OH-midazolam + D-glucuronate in the cytosol. 4-OH-midazolam-glucuronide beta-glucuronidase, encoded by 1317131.3.2351_56.peg.
- 4-Hydroxydiclofenac Glucuronide + Water => 4-Hydroxydiclofenac + D-glucuronate + proton in the cytosol. 4-Hydroxydiclofenac Glucuronide beta-glucuronidase, encoded by 1317131.3.2351_56.peg.
- 4-Hydroxybenzyl Ketoprofen Glucuronide + Water => 4-Hydroxybenzyl Ketoprofen + D-glucuronate + proton in the cytosol. 4-Hydroxybenzyl Ketoprofen Glucuronide beta-glucuronidase, encoded by 1317131.3.2351_56.peg.
- 4-Hydroxy Levamisole Glucuronide + Water => 4-Hydroxy Levamisole (M1) + D-glucuronate in the cytosol. 4-Hydroxy Levamisole Glucuronide beta-glucuronidase, encoded by 1317131.3.2351_56.peg.
- 4-Hydroxymethamphetamine Glucuronide + Water => 4-Hydroxymethamphetamine + D-glucuronate + proton in the cytosol. 4-Hydroxymethamphetamine Glucuronide beta-glucuronidase, encoded by 1317131.3.2351_56.peg.
- 4-Hydroxypropranolol Glucuronide + Water => 4-Hydroxypropanolol + D-glucuronate in the cytosol. 4-Hydroxypropranolol Glucuronide beta-glucuronidase, encoded by 1317131.3.2351_56.peg.
- 4-Hydroxy Triazolam Glucuronide + Water => 4-Hydroxytriazolam + D-glucuronate in the cytosol. 4-Hydroxy Triazolam Glucuronide beta-glucuronidase, encoded by 1317131.3.2351_56.peg.
- 4-Hydroxyvoriconazole Glucuronide + Water => 4-Hydroxyvoriconazole + D-glucuronate + proton in the cytosol. 4-Hydroxyvoriconazole Glucuronide beta-glucuronidase, encoded by 1317131.3.2351_56.peg.
- 5-hydroxy-fluvastatin-glucuronide + Water => 5-hydroxy-fluvastatin + D-glucuronate in the cytosol. 5-hydroxy-fluvastatin-glucuronide beta-glucuronidase, encoded by 1317131.3.2351_56.peg.
- 5-Hydroxy-Sulfapyridine-O-Glucuronide + Water => 5-Hydroxy-Sulfapyridine + D-glucuronate + proton in the cytosol. 5-Hydroxy-Sulfapyridine-O-Glucuronide beta-glucuronidase, encoded by 1317131.3.2351_56.peg.
- 6-beta-OH-gliclazide-glucuronide + Water => 6-beta-OH-gliclazide + D-glucuronate in the cytosol. 6-beta-OH-gliclazide-glucuronide beta-glucuronidase, encoded by 1317131.3.2351_56.peg.
- 6-hydroxy-fluvastatin-glucuronide + Water => 6-hydroxy-fluvastatin + D-glucuronate in the cytosol. 6-hydroxy-fluvastatin-glucuronide beta-glucuronidase, encoded by 1317131.3.2351_56.peg.
- 7-beta-OH-gliclazide-glucuronide + Water => 7-beta-OH-gliclazide + D-glucuronate in the cytosol. 7-beta-OH-gliclazide beta-glucuronidase, encoded by 1317131.3.2351_56.peg.
- 7-hydroxy-Efavirenz Glucuronide + Water => 7-hydroxy-Efavirenz + D-glucuronate + proton in the cytosol. 7-hydroxy-Efavirenz Glucuronide beta-glucuronidase, encoded by 1317131.3.2351_56.peg.
- 8,14-Dihydroxyefavirenz Glucuronide + Water => 8,14-Dihydroxyefavirenz + D-glucuronate + proton in the cytosol. 8 14-Dihydroxyefavirenz Glucuronide beta-glucuronidase, encoded by 1317131.3.2351_56.peg.
- 8-hydroxy-Efavirenz Glucuronide + Water => 8-hydroxy-Efavirenz + D-glucuronate + proton in the cytosol. 8-hydroxy-Efavirenz Glucuronide beta-glucuronidase, encoded by 1317131.3.2351_56.peg.
- 5-Aminosalicylic Acid (Mesalamine) + Acetyl-CoA => N-Acetyl-5-Aminosalicylic Acid + Coenzyme A in the cytosol. 5-aminosalicylic acid acetylation, encoded by 1317131.3.4129_48.peg.
- Acetaminophen glucuronide + Water => acetaminophen/ paracetamol + D-glucuronate in the cytosol. Acetaminophen glucuronide beta-glucuronidase, encoded by 1317131.3.2351_56.peg.
- Acetaminophen Glucuronide + Water => acetaminophen/ paracetamol + D-glucuronate in the cytosol. Acetaminophen Glucuronide beta-glucuronidase, encoded by 1317131.3.2351_56.peg.
- Acetyl 4-Aminobenzoylglycine Glucuronide + Water => Acetyl 4-Aminobenzoylglycine + D-glucuronate in the cytosol. Acetyl 4-Aminobenzoylglycine Glucuronide beta-glucuronidase, encoded by 1317131.3.2351_56.peg.
- O2 [periplasm] + R788 (Fostamatinib) [periplasm] => Carbon dioxide [periplasm] + proton [cytosol] + hydrogenphosphate [cytosol] + R406 [periplasm]. Glycerone Phosphate Phosphohydrolase (Fostamatinib), periplasmatic, no gene assigned.
- 4-Hydroxyalprazolam Glucuronide + Water => 4-Hydroxyalprazolam + D-glucuronate in the cytosol. 4-Hydroxyalprazolam Glucuronide beta-glucuronidase, encoded by 1317131.3.2351_56.peg.
- Alpha-Hydroxyalprazolam Glucuronide + Water => Alpha-Hydroxyalprazolam + D-glucuronate in the cytosol. Alpha-Hydroxyalprazolam Glucuronide beta-glucuronidase, encoded by 1317131.3.2351_56.peg.
- Desmethylalfentanil Glucuronide (AM14 Glucuronide) + Water => Desmethylalfentanil (AM14) + D-glucuronate + proton in the cytosol. Desmethylalfentanil Glucuronide (AM14 Glucuronide) beta-glucuronidase, encoded by 1317131.3.2351_56.peg.
- AM1c-glucuronide (cyclosporine) + Water => AM1c (cyclosporine) + D-glucuronate in the cytosol. AM1c-glucuronide (cyclosporine) beta-glucuronidase, encoded by 1317131.3.2351_56.peg.
- N-(4-Hydroxyphenyl)Propanamide Glucuronide (AM5 Glucuronide) + Water => N-(4-Hydroxyphenyl)Propanamide (AM5) + D-glucuronate + proton in the cytosol. N-(4-Hydroxyphenyl)Propanamide Glucuronide (AM5 Glucuronide) beta-glucuronidase, encoded by 1317131.3.2351_56.peg.
- Desmethylnoralfentanil Glucuronide (AM6 Glucuronide) + Water => Desmethylnoralfentanil (AM6) + D-glucuronate + proton in the cytosol. Desmethylnoralfentanil Glucuronide (AM6 Glucuronide) beta-glucuronidase, encoded by 1317131.3.2351_56.peg.
- Carboxylamiodarone Glucuronide (M19) + Water => Carboxylamiodarone (M12) + D-glucuronate + proton in the cytosol. Carboxylamiodarone Glucuronide (M19) beta-glucuronidase, encoded by 1317131.3.2351_56.peg.
- Amiodarone Glucuronide (M16) + Water => Amiodarone + D-glucuronate + proton in the cytosol. Amiodarone Glucuronide (M16) beta-glucuronidase, encoded by 1317131.3.2351_56.peg.
- Amantadine M6 Glucuronide + Water => Oxidation Product Of M3 M6 + D-glucuronate in the cytosol. Amantadine M6 Glucuronide beta-glucuronidase, encoded by 1317131.3.2351_56.peg.
- 4-Aminobenzoylglycine Glucuronide + Water => 4-Aminobenzoylglycine + D-glucuronate in the cytosol. 4-Aminobenzoylglycine Glucuronide beta-glucuronidase, encoded by 1317131.3.2351_56.peg.
- atorvastatin-acyl-glucuronide / G2 => atorvastatin-lactone + D-glucuronate in the cytosol. atorvastatin-acyl-glucuronide / G2 beta-glucuronidase, encoded by 1317131.3.2351_56.peg.
- atorvastatin-ether-glucuronide -G1 + 2 Water => atorvastatin-acid + 2 D-glucuronate in the cytosol. atorvastatin-ether-glucuronide -G1 beta-glucuronidase, encoded by 1317131.3.2351_56.peg.
- atorvastatin-lactone-ether-glucuronide / G3 + Water => atorvastatin-lactone + D-glucuronate in the cytosol. atorvastatin-lactone-ether-glucuronide / G3 beta-glucuronidase, encoded by 1317131.3.2351_56.peg.
- Bis-(P-Hydroxy-Phenyl)-Pyridyl-2-Methane Glucuronide + Water => (Bis-(P-Hydroxyphenyl)-Pyridyl-2-Methane + D-glucuronate + proton in the cytosol. Bis-(P-Hydroxy-Phenyl)-Pyridyl-2-Methane Glucuronide beta-glucuronidase, encoded by 1317131.3.2351_56.peg.
- BILR M10 + Water => BILR 355 + D-glucuronate + proton in the cytosol. BILR M10 beta-glucuronidase, encoded by 1317131.3.2351_56.peg.
- BILR M12 + Water => BILR M7 + D-glucuronate + proton in the cytosol. BILR M12 beta-glucuronidase, encoded by 1317131.3.2351_56.peg.
- BILR M15 + Water => BILR M14 + D-glucuronate + proton in the cytosol. BILR M15 beta-glucuronidase, encoded by 1317131.3.2351_56.peg.
- BILR M16 + Water => BILR 355 + D-glucuronate + proton in the cytosol. BILR M16 beta-glucuronidase, encoded by 1317131.3.2351_56.peg.
- Bosentan Glucuronide + Water => Bosentan + D-glucuronate + proton in the cytosol. Bosentan Glucuronide beta-glucuronidase, encoded by 1317131.3.2351_56.peg.
- Benzoic Acid Glucuronide + Water => benzoate + D-glucuronate + proton in the cytosol. Benzoic Acid Glucuronide beta-glucuronidase, encoded by 1317131.3.2351_56.peg.
- Chloramphenicol [periplasm] + proton [cytosol] + Nicotinamide adenine dinucleotide phosphate - reduced [cytosol] <=> Water [cytosol] + Nicotinamide adenine dinucleotide phosphate [cytosol] + Nitrosochloramphenicol [periplasm]. Chloramphenicol Microbiota nitroreduction, periplasmatic, no gene assigned.
- S-carboxy ibuprofen glucuronide + Water => S-carboxy ibuprofen + D-glucuronate + proton in the cytosol. S-carboxy ibuprofen beta-glucuronidase, encoded by 1317131.3.2351_56.peg.
- Carbamazepine Glucuronide + Water => Carbamazepine + D-glucuronate in the cytosol. Carbamazepine Glucuronide beta-glucuronidase, encoded by 1317131.3.2351_56.peg.
- 4 proton [cytosol] + 0.5 O2 [cytosol] + Ubiquinol-8 [cytosol] => Water [cytosol] + 4 proton [periplasm] + Ubiquinone-8 [cytosol]. Cytochrome Cbb3 oxidase (Ubiquinol), periplasmatic, no gene assigned.
- CD6168 Glucuronide + Water => CD6168 + D-glucuronate + 2 proton in the cytosol. CD6168 Glucuronide beta-glucuronidase, encoded by 1317131.3.2351_56.peg.
- Chloramphenicol 3-Glucuronide + Water => Chloramphenicol + D-glucuronate in the cytosol. Chloramphenicol 3-Glucuronide beta-glucuronidase, encoded by 1317131.3.2351_56.peg.
- Carboxycelecoxib Glucuronide + Water => Carboxycelecoxib + D-glucuronate + proton in the cytosol. Carboxycelecoxib Glucuronide beta-glucuronidase, encoded by 1317131.3.2351_56.peg.
- Celecoxib Glucuronide + Water => Celecoxib + D-glucuronate in the cytosol. Celecoxib Glucuronide beta-glucuronidase, encoded by 1317131.3.2351_56.peg.
- Clopidogrel Acyl-Beta-D-Glucuronide + Water => Clopidogrel Carboxylic Acid + D-glucuronate in the cytosol. Clopidogrel Acyl-Beta-D-Glucuronide beta-glucuronidase, encoded by 1317131.3.2351_56.peg.
- cerivastatin-M1-glucuronide + Water => cerivastatin-M1 + D-glucuronate in the cytosol. cerivastatin-M1-glucuronide beta-glucuronidase, encoded by 1317131.3.2351_56.peg.
- cerivastatin-M23-glucuronide + Water => cerivastatin-M23 + D-glucuronate in the cytosol. cerivastatin-M23-glucuronide beta-glucuronidase, encoded by 1317131.3.2351_56.peg.
- Clonazepam [periplasm] + 3 proton [cytosol] + 3 Nicotinamide adenine dinucleotide phosphate - reduced [cytosol] <=> 7-Aminoclonazepam [periplasm] + 2 Water [cytosol] + 3 Nicotinamide adenine dinucleotide phosphate [cytosol]. Clonazepam Microbiota nitroreduction, periplasmatic, no gene assigned.
- Deaminated Amiodarone Glucuronide (M14) + Water => Deaminated Amiodarone (M5) + D-glucuronate in the cytosol. Deaminated Amiodarone Glucuronide (M14) beta-glucuronidase, encoded by 1317131.3.2351_56.peg.
- Diclofenac Acyl Glucuronide + Water => Diclofenac + D-glucuronate + proton in the cytosol. Diclofenac Acyl Glucuronide beta-glucuronidase, encoded by 1317131.3.2351_56.peg.
- Di-N-Desethylamiodarone Glucuronide Conjugate (DDEA_Glc) + Water => Di-N-Desethylamiodarone (DDEA) + D-glucuronate in the cytosol. Di-N-Desethylamiodarone Glucuronide Conjugate (DDEA_Glc) beta-glucuronidase, encoded by 1317131.3.2351_56.peg.
- Desmethylastemozole Glucuronide + Water => Desmethylastemizole + D-glucuronate in the cytosol. Desmethylastemozole Glucuronide beta-glucuronidase, encoded by 1317131.3.2351_56.peg.
- Digoxin 16-Glucuronide + Water => Digoxin + D-glucuronate + proton in the cytosol. Digoxin 16-Glucuronide beta-glucuronidase, encoded by 1317131.3.2351_56.peg.
- Deleobuvir Glucuronide + Water => Deleobuvir + D-glucuronate + 2 proton in the cytosol. Deleobuvir Glucuronide beta-glucuronidase, encoded by 1317131.3.2351_56.peg.
- Donepezil Metabolite M11 + Water => 6-O-Desmethyldonepezil + D-glucuronate in the cytosol. Donepezil Metabolite M11 beta-glucuronidase, encoded by 1317131.3.2351_56.peg.
- Donepezil Metabolite M12 + Water => 5-O-Desmethyl Donepezil + D-glucuronate in the cytosol. Donepezil Metabolite M12 beta-glucuronidase, encoded by 1317131.3.2351_56.peg.
- Donepezil Metabolite M13 + Water => Donepezil Metabolite M9 + D-glucuronate in the cytosol. Donepezil Metabolite M13 beta-glucuronidase, encoded by 1317131.3.2351_56.peg.
- Donepezil Metabolite M14 + Water => Donepezil Metabolite M9 + D-glucuronate in the cytosol. Donepezil Metabolite M14 beta-glucuronidase, encoded by 1317131.3.2351_56.peg.
- Etravarine Dihydroxylated Glucuronide + Water => Etravarine Dihydroxylated (M4, M5, M6) + D-glucuronate + proton in the cytosol. Etravarine Dihydroxylated Glucuronide beta-glucuronidase, encoded by 1317131.3.2351_56.peg.
- Dihydroxyvoriconazole Glucuronide + Water => Dihydroxyvoriconazole + D-glucuronate + proton in the cytosol. Dihydroxyvoriconazole Glucuronide beta-glucuronidase, encoded by 1317131.3.2351_56.peg.
- Dextrorphan O-Glucuronide + Water => Dextrorphan + D-glucuronate + proton in the cytosol. Dextrorphan O-Glucuronide beta-glucuronidase, encoded by 1317131.3.2351_56.peg.
- Efavirenz Glucuronide + Water => Efavirenz + D-glucuronate + proton in the cytosol. Efavirenz Glucuronide beta-glucuronidase, encoded by 1317131.3.2351_56.peg.
- Eltrombopag Glucuronide (M2) + Water => Eltrombopag + D-glucuronate + proton in the cytosol. Eltrombopag Glucuronide (M2) beta-glucuronidase, encoded by 1317131.3.2351_56.peg.
- Eltrombopag M4 (Glucuronide Conjugate) + Water => D-glucuronate + proton + Sb_Y (Intermediate Of M4) in the cytosol. Eltrombopag M4 (Glucuronide Conjugate) beta-glucuronidase, encoded by 1317131.3.2351_56.peg.
- 17beta-estradiol 3-glucosiduronic acid + Water => Estradiol c + D-glucuronate + proton in the cytosol. Estradiol-17-glucuronide beta-glucuronidase, encoded by 1317131.3.2351_56.peg.
- 16-Glucuronide-estriol + Water => Estriol c + D-glucuronate + proton in the cytosol. Estriol-16-glucuronide beta-glucuronidase, encoded by 1317131.3.2351_56.peg.
- estrone 3-glucosiduronic acid + Water => Estrone cytosol + D-glucuronate + proton in the cytosol. Estrone-3-glucuronide beta-glucuronidase, encoded by 1317131.3.2351_56.peg.
- Ezetimibe Glucuronide + Water => Ezetimibe + D-glucuronate in the cytosol. Ezetimibe Glucuronide beta-glucuronidase, encoded by 1317131.3.2351_56.peg.
- 5-Fluorocytosine + Water + proton => 5-Fluorouracil + Ammonium in the cytosol. Cytosine Deaminase (5-Fluorocytosine), encoded by 1317131.3.1621.peg.
- fluvstatin-glucuronide + Water => fluvastatin + D-glucuronate in the cytosol. fluvstatin-glucuronide beta-glucuronidase, encoded by 1317131.3.2351_56.peg.
- des-isopropyl-dihydro-fluvastatin-tetranor-glucuronide + Water => des-isopropyl-dihydro-fluvastatin-tetranor + D-glucuronate in the cytosol. des-isopropyl-dihydro-fluvastatin-tetranor-glucuronide beta-glucuronidase, encoded by 1317131.3.2351_56.peg.
- Galantamine Glucuronide + Water => D-glucuronate + Galantamine in the cytosol. Galantamine Glucuronide beta-glucuronidase, encoded by 1317131.3.2351_56.peg.
- Gemfibrozil 1-O-Beta-Glucuronide + Water => D-glucuronate + Gemfibrozil + proton in the cytosol. Gemfibrozil 1-O-Beta-Glucuronide beta-glucuronidase, encoded by 1317131.3.2351_56.peg.
- M3 Glucuronide + Water => D-glucuronate + Gemfibrozil M3 (Benzoic Acid Metabolite) + proton in the cytosol. M3 Glucuronide beta-glucuronidase, encoded by 1317131.3.2351_56.peg.
- M2 Glucuronide + Water => D-glucuronate + Gemfibrozil M2 (Benzyl Alcohol Metabolite) + proton in the cytosol. M2 Glucuronide beta-glucuronidase, encoded by 1317131.3.2351_56.peg.
- M1 Glucuronide + Water => D-glucuronate + Gemfibrozil M1 (4-Ring Hydroxylated Metabolite) + proton in the cytosol. M1 Glucuronide beta-glucuronidase, encoded by 1317131.3.2351_56.peg.
- glucuronide-thiomethyl-acetaminophen conjugate + Water => D-glucuronate + thiomethyl-conjugate-acetaminophen in the cytosol. glucuronide-thiomethyl-acetaminophen conjugate beta-glucuronidase, encoded by 1317131.3.2351_56.peg.
- ATP [cytosol] + Water [cytosol] + potassium [periplasm] => ADP [cytosol] + proton [periplasm] + potassium [cytosol] + hydrogenphosphate [cytosol]. H+/K+ Gastric/Non-Gastric P-ATPase And ABC ATPase, periplasmatic (EC 3.6.3.10, 3.6.3.12), no gene assigned.
- Water + Hesperetin 3,7-Diglucuronide => D-glucuronate + Hesperetin 7-O-Glucuronide (Aglycone Of Hesperidin) in the cytosol. Hesperetin 3 7-Diglucuronide beta-glucuronidase, encoded by 1317131.3.2351_56.peg.
- Water + Hesperetin 7-O-Glucuronide (Aglycone Of Hesperidin) => D-glucuronate + Hesperetin in the cytosol. Hesperetin 7-O-Glucuronide (Aglycone Of Hesperidin) beta-glucuronidase, encoded by 1317131.3.2351_56.peg.
- Water + Hesperetin 3,7-Diglucuronide => D-glucuronate + Hesperetin 3-O-Glucuronide (Aglycone Of Hesperidin) in the cytosol. Hesperetin 3 7-Diglucuronide beta-glucuronidase, encoded by 1317131.3.2351_56.peg.
- Water + Hesperetin 3-O-Glucuronide (Aglycone Of Hesperidin) => D-glucuronate + Hesperetin in the cytosol. Hesperetin 3-O-Glucuronide (Aglycone Of Hesperidin) beta-glucuronidase, encoded by 1317131.3.2351_56.peg.
- Water + Hesperetin 3-O-Glucuronide 7-Sulfate => D-glucuronate + proton + Hesperetin 7-O-Sulfate in the cytosol. Hesperetin 3-O-Glucuronide 7-Sulfate beta-glucuronidase, encoded by 1317131.3.2351_56.peg.
- Water + Hesperetin 7-O-Glucuronide 3-Sulfate => D-glucuronate + proton + Hesperetin 3-O-Sulfate in the cytosol. Hesperetin 7-O-Glucuronide 3-Sulfate beta-glucuronidase, encoded by 1317131.3.2351_56.peg.
- Water + ibuprofen acyl glucuronide => D-glucuronate + proton + ibuprofen-S in the cytosol. ibuprofen acyl glucuronide beta-glucuronidase, encoded by 1317131.3.2351_56.peg.
- Water + Indomethacin Glucuronide => D-glucuronate + proton + Indomethacin in the cytosol. Indomethacin Glucuronide beta-glucuronidase, encoded by 1317131.3.2351_56.peg.
- Water + Indanyl Glucuronide M1 => D-glucuronate + proton + Indinavir in the cytosol. Indanyl Glucuronide M1 beta-glucuronidase, encoded by 1317131.3.2351_56.peg.
- Acetyl-CoA + Isoniazid <=> N-Acetylisoniazid + Coenzyme A in the cytosol. 5-aminosalicylic acid acetylation, encoded by 1317131.3.4129_48.peg.
- Water + Isosorbide 5-Mononitrate 2-Beta-D-Glucuronide => D-glucuronate + Isosorbide 5-Mononitrate in the cytosol. Isosorbide 5-Mononitrate 2-Beta-D-Glucuronide beta-glucuronidase, encoded by 1317131.3.2351_56.peg.
- Water + Ketoprofen Glucuronide => D-glucuronate + proton + Ketoprofen (2-(3-Benzoylphenyl)Propionic Acid) in the cytosol. Ketoprofen Glucuronide beta-glucuronidase, encoded by 1317131.3.2351_56.peg.
- Water + Losartan-N1-glucuronide => D-glucuronate + proton + Losartan in the cytosol. Losartan-N1-glucuronide beta-glucuronidase, encoded by 1317131.3.2351_56.peg.
- Water + Losartan-M4 (glucuronide derivative) => D-glucuronate + proton + Losartan-E3174/ losartan-M6 in the cytosol. Losartan-M4 (glucuronide derivative) beta-glucuronidase, encoded by 1317131.3.2351_56.peg.
- Water + Losartan-N2-glucuronide / Losartan-M7 => D-glucuronate + proton + Losartan in the cytosol. Losartan-N2-glucuronide / Losartan-M7 beta-glucuronidase, encoded by 1317131.3.2351_56.peg.
- Water + Midazolam-Glucuronide => D-glucuronate + proton + Midazolam in the cytosol. Midazolam-glucuronide beta-glucuronidase, encoded by 1317131.3.2351_56.peg.
- Water + Midazolam Glucuronide => D-glucuronate + Midazolam in the cytosol. Midazolam Glucuronide beta-glucuronidase, encoded by 1317131.3.2351_56.peg.
- Water + Misonidazole Glucuronide => D-glucuronate + Misonidazole in the cytosol. Misonidazole Glucuronide beta-glucuronidase, encoded by 1317131.3.2351_56.peg.
- Water + Morphine 3-Glucuronide => D-glucuronate + proton + Morphine in the cytosol. Morphine 3-Glucuronide beta-glucuronidase, encoded by 1317131.3.2351_56.peg.
- Water + Morphine 6-Glucuronide => D-glucuronate + proton + Morphine in the cytosol. Morphine 6-Glucuronide beta-glucuronidase, encoded by 1317131.3.2351_56.peg.
- Water + Metronidazole Beta-D-Glucuronide => D-glucuronate + Metronidazole in the cytosol. Metronidazole Beta-D-Glucuronide beta-glucuronidase, encoded by 1317131.3.2351_56.peg.
- Water + Nisoldipine (M5) Glucuronide => D-glucuronate + proton + Nisoldipine (M5) in the cytosol. Nisoldipine (M5) Glucuronide beta-glucuronidase, encoded by 1317131.3.2351_56.peg.
- Water + proton + Norverapamil Glucuronide => D-glucuronate + Norverapamil in the cytosol. Norverapamil Glucuronide beta-glucuronidase, encoded by 1317131.3.2351_56.peg.
- Norverapamil [cytosol] => Norverapamil [periplasm]. beta-glucuronidase reaction product export Norverapamil, periplasmatic, no gene assigned.
- 3 proton [periplasm] + 3 Nicotinamide adenine dinucleotide phosphate - reduced [cytosol] + Nitrazepam, Benzalin, Neozepam [periplasm] <=> 7-Amino Nitrozepam [periplasm] + 2 Water [periplasm] + 3 Nicotinamide adenine dinucleotide phosphate [cytosol]. Nitrazepam Microbiota nitroreduction, periplasmatic, no gene assigned.
- N-Hydroxylated Phenacetin Glucuronide + Water => N-Hydroxylated Phenacetin + D-glucuronate in the cytosol. N-Hydroxylated Phenacetin Glucuronide beta-glucuronidase, encoded by 1317131.3.2351_56.peg.
- Water + O-Desmethylepigalantamine Glucuronide => D-glucuronate + O-Desmethylepigalantamine in the cytosol. O-Desmethylepigalantamine Glucuronide beta-glucuronidase, encoded by 1317131.3.2351_56.peg.
- Water + O-Desmethylgalantamine Glucuronide => D-glucuronate + O-Desmethylgalantamine in the cytosol. O-Desmethylgalantamine Glucuronide beta-glucuronidase, encoded by 1317131.3.2351_56.peg.
- Water + Etravarine Monohydroxylated Glucuronide (M7) => D-glucuronate + proton + Etravarine Monohydroxylated (M1, M2, M3) in the cytosol. Etravarine Monohydroxylated Glucuronide (M7) beta-glucuronidase, encoded by 1317131.3.2351_56.peg.
- Water + Phenobarbital O-Glucuronide => D-glucuronate + P-Hydroxyphenobarbital in the cytosol. Phenobarbital O-Glucuronide beta-glucuronidase, encoded by 1317131.3.2351_56.peg.
- Water + 3-(3-Hydroxyphenyl)Propionate Glucuronide => D-glucuronate + p-hydroxyphenylpropionic acid in the cytosol. 3-(3-Hydroxyphenyl)Propionate Glucuronide beta-glucuronidase, encoded by 1317131.3.2351_56.peg.
- Water + Phenacetin Glucuronide => N-Hydroxylated Phenacetin + D-glucuronate in the cytosol. Phenacetin Glucuronide beta-glucuronidase, encoded by 1317131.3.2351_56.peg.
- Water + Probenecid Acyl Beta-D-Glucuronide => D-glucuronate + proton + Probenecid in the cytosol. Probenecid Acyl Beta-D-Glucuronide beta-glucuronidase, encoded by 1317131.3.2351_56.peg.
- Water + Prontosil Glucuronide => D-glucuronate + Prontosil in the cytosol. Prontosil Glucuronide beta-glucuronidase, encoded by 1317131.3.2351_56.peg.
- Water + Propranolol Glucuronide => D-glucuronate + Propranolol in the cytosol. Propranolol Glucuronide beta-glucuronidase, encoded by 1317131.3.2351_56.peg.
- Water + Paroxetine Mii Glucuronide => D-glucuronate + proton + Paroxetine Mii in the cytosol. Paroxetine Mii Glucuronide beta-glucuronidase, encoded by 1317131.3.2351_56.peg.
- Water + Paroxetine Mi Glucuronide => D-glucuronate + proton + Paroxetine Mi in the cytosol. Paroxetine Mi Glucuronide beta-glucuronidase, encoded by 1317131.3.2351_56.peg.
- 2 Water + pitavastatin-glucuronide => 2 D-glucuronate + 2 proton + pitavastatin in the cytosol. pitavastatin-glucuronide beta-glucuronidase, encoded by 1317131.3.2351_56.peg.
- Water + pravastatin glucuronide => D-glucuronate + pravastatin in the cytosol. pravastatin glucuronide beta-glucuronidase, encoded by 1317131.3.2351_56.peg.
- Water + Lactam N-Glucuronide Of R406 => D-glucuronate + proton + R406 in the cytosol. Lactam N-Glucuronide Of R406 beta-glucuronidase, encoded by 1317131.3.2351_56.peg.
- Water + Glucuronide R529 => D-glucuronate + proton + R529 in the cytosol. Glucuronide R529 beta-glucuronidase, encoded by 1317131.3.2351_56.peg.
- Water + regorafenib-N-ß-glucuronide => D-glucuronate + proton + Regorafenib in the cytosol. Regorafenib-glucuronide beta-glucuronidase, encoded by 1317131.3.2351_56.peg.
- Water + Repaglinide Acyl-Beta-D-Glucuronide => D-glucuronate + proton + Repaglinide in the cytosol. Repaglinide Acyl-Beta-D-Glucuronide beta-glucuronidase, encoded by 1317131.3.2351_56.peg.
- Water + SKF 104557 Carbamyl Glucuronide => Carbon dioxide + D-glucuronate + proton + SKF 104557 (N-Despropyl Ropinirole) in the cytosol. SKF 104557 Carbamyl Glucuronide beta-glucuronidase, encoded by 1317131.3.2351_56.peg.
- Water + SKF 96990 Glucuronide => D-glucuronate + SKF 96990 in the cytosol. SKF 96990 Glucuronide beta-glucuronidase, encoded by 1317131.3.2351_56.peg.
- Water + SKF 89124 Glucuronide => D-glucuronate + Hydroxy Ropinirole in the cytosol. SKF 89124 Glucuronide beta-glucuronidase, encoded by 1317131.3.2351_56.peg.
- 2 Water + rosuvastatin-glucuronide => 2 D-glucuronate + 2 proton + rosuvastatin in the cytosol. rosuvastatin-glucuronide beta-glucuronidase, encoded by 1317131.3.2351_56.peg.
- R-6-Hydroxywarfarin Glucuronate + Water => R-6-Hydroxywarfarin + D-glucuronate + 2 proton in the cytosol. R-6-Hydroxywarfarin Glucuronate beta-glucuronidase, encoded by 1317131.3.2351_56.peg.
- R-7-Hydroxy Warfarin Glucuronate + Water => R-7-Hydroxywarfarin + D-glucuronate + 2 proton in the cytosol. R-7-Hydroxy Warfarin Glucuronate beta-glucuronidase, encoded by 1317131.3.2351_56.peg.
- R-8-Hydroxywarfarin Glucuronate + Water => R-8-Hydroxywarfarin + D-glucuronate + 2 proton in the cytosol. R-8-Hydroxywarfarin Glucuronate beta-glucuronidase, encoded by 1317131.3.2351_56.peg.
- Water + SCH 488128 => Ezetimibe + D-glucuronate in the cytosol. SCH 488128 beta-glucuronidase, encoded by 1317131.3.2351_56.peg.
- Water + SCH 57871 Glucuronide => D-glucuronate + SCH 57871 in the cytosol. SCH 57871 Glucuronide beta-glucuronidase, encoded by 1317131.3.2351_56.peg.
- 2-Demethylmenaquinol 8 [cytosol] + selenate [periplasm] => 2-Demethylmenaquinone 8 [cytosol] + Water [periplasm] + selenite [periplasm]. Selenate reductase (2-demethylmenaquinone), periplasmatic, no gene assigned.
- Menaquinol 8 [cytosol] + selenate [periplasm] => Water [periplasm] + Menaquinone 8 [cytosol] + selenite [periplasm]. Selenate reductase (Menaquinol), periplasmatic, no gene assigned.
- Water + Nw 1689 Acyl Glucuronide => D-glucuronate + proton + Nw 1689 (N-Dealkylated Safinamide) in the cytosol. Nw 1689 Acyl Glucuronide beta-glucuronidase, encoded by 1317131.3.2351_56.peg.
- Water + Sulfathiazole Glucuronide => D-glucuronate + Sulfathiazole in the cytosol. Sulfathiazole Glucuronide beta-glucuronidase, encoded by 1317131.3.2351_56.peg.
- Water + simvastatin-acyl-glucuronide => D-glucuronate + proton + simvastatin dihydroxy acid form in the cytosol. simvastatin-acyl-glucuronide beta-glucuronidase, encoded by 1317131.3.2351_56.peg.
- Water + 2-Sulfamoylacetylphenol Glucuronide => D-glucuronate + proton + 2-Sulfamoylacetylphenol in the cytosol. 2-Sulfamoylacetylphenol Glucuronide beta-glucuronidase, encoded by 1317131.3.2351_56.peg.
- Water + SN38 glucuronide => D-glucuronate + proton + SN-38 in the cytosol. SN38 glucuronide beta-glucuronidase, encoded by 1317131.3.2351_56.peg.
- Water + Sulfinpyrazone Glucuronide => D-glucuronate + Sulfinpyrazone in the cytosol. Sulfinpyrazone Glucuronide beta-glucuronidase, encoded by 1317131.3.2351_56.peg.
- Water + Sulfinpyrazone Sulfone Glucuronide => D-glucuronate + Sulfinpyrazone Sulfone in the cytosol. Sulfinpyrazone Sulfone Glucuronide beta-glucuronidase, encoded by 1317131.3.2351_56.peg.
- Water + Sitagliptin M3 (Ether Glucuronide Conjugate Of A Hydroxylated Derivative) => D-glucuronate + Sitagliptin in the cytosol. Sitagliptin M3 (Ether Glucuronide Conjugate Of A Hydroxylated Derivative) beta-glucuronidase, encoded by 1317131.3.2351_56.peg.
- Water + proton + Sitagliptin M4 (N-Carbomyl Glucuronide Conjugate) => Carbon dioxide + D-glucuronate + Sitagliptin in the cytosol. Sitagliptin M4 (N-Carbomyl Glucuronide Conjugate) beta-glucuronidase, encoded by 1317131.3.2351_56.peg.
- S-4-Hydroxywarfarin Glucuronate + Water => S-4-Hydroxywarfarin + D-glucuronate + 2 proton in the cytosol. S-4-Hydroxywarfarin Glucuronate beta-glucuronidase, encoded by 1317131.3.2351_56.peg.
- S-6-Hydroxywarfarin Glucuronate + Water => S-6-Hydroxywarfarin + D-glucuronate + 2 proton in the cytosol. S-6-Hydroxywarfarin Glucuronate beta-glucuronidase, encoded by 1317131.3.2351_56.peg.
- Water + N-(2-Methyl-3-Chlorophenyl)-Anthranilic Acid => D-glucuronate + proton + Tolfenamic Acid in the cytosol. N-(2-Methyl-3-Chlorophenyl)-Anthranilic Acid beta-glucuronidase, encoded by 1317131.3.2351_56.peg.
- Water + Troglitazone Glucuronide => D-glucuronate + Troglitazone in the cytosol. Troglitazone Glucuronide beta-glucuronidase, encoded by 1317131.3.2351_56.peg.
- 2 proton [periplasm] + Nicotinamide adenine dinucleotide - reduced [cytosol] + Nicotinamide adenine dinucleotide phosphate [cytosol] => 2 proton [cytosol] + Nicotinamide adenine dinucleotide [cytosol] + Nicotinamide adenine dinucleotide phosphate - reduced [cytosol]. NAD(P) transhydrogenase, periplasmatic (EC 1.6.1.1), no gene assigned.
- Water + N-(2-Hydroxymethyl-3-Chlorophenyl)-Anthranilic Acid => D-glucuronate + proton + Tolfenamic Acid 2 in the cytosol. N-(2-Hydroxymethyl-3-Chlorophenyl)-Anthranilic Acid beta-glucuronidase, encoded by 1317131.3.2351_56.peg.
- Water + N-(2-Hydroxymethyl-3-Chloro-4-Hydroxyphenyl)-Anthranilic Acid => D-glucuronate + proton + Tolfenamic Acid 2A in the cytosol. N-(2-Hydroxymethyl-3-Chloro-4-Hydroxyphenyl)-Anthranilic Acid beta-glucuronidase, encoded by 1317131.3.2351_56.peg.
- Water + N-(2-Formyl-3-Chlorophenyl) Anthranilic Acid => D-glucuronate + proton + Tolfenamic Acid 3 in the cytosol. N-(2-Formyl-3-Chlorophenyl) Anthranilic Acid beta-glucuronidase, encoded by 1317131.3.2351_56.peg.
- Water + Tolfenamic Acid M4A => D-glucuronate + proton + Tolfenamic Acid 1A in the cytosol. Tolfenamic Acid M4A beta-glucuronidase, encoded by 1317131.3.2351_56.peg.
- Water + N-(2-Methyl-3- Chloro-4-Hydroxyphenyl)-Anthranilic Acid => D-glucuronate + proton + Tolfenamic Acid 1A in the cytosol. N-(2-Methyl-3- Chloro-4-Hydroxyphenyl)-Anthranilic Acid beta-glucuronidase, encoded by 1317131.3.2351_56.peg.
- Water + Tolfenamic Acid M5A => D-glucuronate + Tolfenamic Acid 1B in the cytosol. Tolfenamic Acid M5A beta-glucuronidase, encoded by 1317131.3.2351_56.peg.
- Water + Tolfenamic Acid M5B => D-glucuronate + N-(2-Methyl-3-Chloro-5-Hydroxyphenyl)-Anthranilic Acid in the cytosol. Tolfenamic Acid M5B beta-glucuronidase, encoded by 1317131.3.2351_56.peg.
- Water + N-(2-Methyl-3-Chloro-5-Hydroxyphenyl)-Anthranilic Acid => D-glucuronate + proton + Tolfenamic Acid 1B in the cytosol. N-(2-Methyl-3-Chloro-5-Hydroxyphenyl)-Anthranilic Acid beta-glucuronidase, encoded by 1317131.3.2351_56.peg.
- Water + N-(2-Carboxy-3-Chlorophenyl)-Anthranilic Acid => D-glucuronate + proton + Tolfenamic Acid 4 in the cytosol. N-(2-Carboxy-3-Chlorophenyl)-Anthranilic Acid beta-glucuronidase, encoded by 1317131.3.2351_56.peg.
- Water + N-(2-Methyl-3-Chloro-4-Metoxyphenyl)-Anthranilic Acid => D-glucuronate + proton + Tolfenamic Acid 1X in the cytosol. N-(2-Methyl-3-Chloro-4-Metoxyphenyl)-Anthranilic Acid beta-glucuronidase, encoded by 1317131.3.2351_56.peg.
- Water + Telmisartan Glucuronide => D-glucuronate + proton + Telmisartan in the cytosol. Telmisartan Glucuronide beta-glucuronidase, encoded by 1317131.3.2351_56.peg.
- Water + Tolcapone N-Acetyl Amino Glucuronide => D-glucuronate + Tolcapone N-Acetyl Amino Metabolite in the cytosol. Tolcapone N-Acetyl Amino Glucuronide beta-glucuronidase, encoded by 1317131.3.2351_56.peg.
- Water + Tolcapone Amine Glucuronide => D-glucuronate + Tolcapone Amine Derivative in the cytosol. Tolcapone Amine Glucuronide beta-glucuronidase, encoded by 1317131.3.2351_56.peg.
- Water + Tolcapone 3-Beta-D-Glucuronide => D-glucuronate + Tolcapone in the cytosol. Tolcapone 3-Beta-D-Glucuronide beta-glucuronidase, encoded by 1317131.3.2351_56.peg.
- Water + Tempol 1-O-Glucuronide And 4-O-Glucoside => D-glucuronate + proton + Tempol 4-O-Glucoside in the cytosol. Tempol 1-O-Glucuronide And 4-O-Glucoside beta-glucuronidase, encoded by 1317131.3.2351_56.peg.
- Water + Tempol 4-O-Glucuronide => D-glucuronate + proton + Tempol Hydroxylamine in the cytosol. Tempol 4-O-Glucuronide beta-glucuronidase, encoded by 1317131.3.2351_56.peg.
- Water + thiomethyl-sulphoxide-acetaminophen-glucuronide => D-glucuronate + thiomethyl-sulphoxide-conjugate-acetaminophen in the cytosol. thiomethyl-sulphoxide-acetaminophen-glucuronide beta-glucuronidase, encoded by 1317131.3.2351_56.peg.
- 2 S-Adenosyl-L-homocysteine + Eltrombopag M3 (Glucuronide Conjugate) + 4 proton + 2 Nicotinamide adenine dinucleotide - reduced => 2 S-Adenosyl-L-methionine + D-glucuronate + 2 Nicotinamide adenine dinucleotide + Sb-611855 (Intermediate Of M3) in the cytosol. Eltrombopag M3 (Glucuronide Conjugate) beta-glucuronidase, encoded by 1317131.3.2351_56.peg.
- S-Adenosyl-L-methionine + glucuronide-conjugate of 3-methoxy-acetaminophen + Water => 3-methoxy-acetaminophen + S-Adenosyl-L-homocysteine + D-glucuronate + proton in the cytosol. glucuronide-conjugate of 3-methoxy-acetaminophen beta-glucuronidase, encoded by 1317131.3.2351_56.peg.